One subsystem of Homo sapiens (RyanYip-Kat/scCompass), a genome-scale metabolic model of Homo sapiens: 19 reactions and 14 genes.

reaction | equation | compartment | EC | gene rule | PMID
Cytosine deaminase | Cytosine + H2O + H+ -> Ammonium + Uracil | cytosol | 3.5.4.1 | - | -
Dihydrouracil dehydrogenase (NADP) | 5,6-dihydrouracil + NADP+ <-> H+ + NADPH + Uracil | cytosol | 1.3.1.2 | DPYD | -
Pyrimidine-nucleoside phosphorylase (uracil) | Phosphate + Uridine <-> Alpha-D-Ribose 1-phosphate + Uracil | cytosol | 2.4.2.2, 2.4.2.3 | UPP2 or UPP1 or UPP1 | -
D-3-Amino-isobutanoate:pyruvate aminotransferase, mitochondrial | 3aib D c + Pyruvate <-> 2-Methyl-3-oxopropanoate + L-Alanine | mitochondria | 2.6.1.40 | - | -
DCMP deaminase | DCMP + H2O + H+ <-> DUMP + Ammonium | cytosol | 3.5.4.12 | DCTD | -
5'-nucleotidase (dUMP) | DUMP + H2O -> Deoxyuridine + Phosphate | cytosol | 3.1.3.5, 3.1.3.89 | NT5C | -
Dihydropyrimidinase (5,6-dihydrouracil) | 5,6-dihydrouracil + H2O -> N-Carbamoyl-beta-alanine + H+ | cytosol | 3.5.2.2 | DPYSL3 or DPYS or DPYSL2 | -
B-ureidopropionase | N-Carbamoyl-beta-alanine + H2O + 2 H+ -> Beta-Alanine + CO2 + Ammonium | cytosol | 3.5.1.6 | UPB1 | -
Dihydropyrimidinase (dihydrothymine) | 56dthm c + H2O -> 3uib c + H+ | cytosol | 3.5.2.2 | - | -
Beta-ureidopropionase (D-3-amino-isobutanoate forming) | 3uib c + H2O + 2 H+ -> 3aib D c + CO2 + Ammonium | cytosol | - | UPB1 | -
Dihydrothymin dehydrogenase (NADP) | 56dthm c + NADP+ <-> H+ + NADPH + Thymine | cytosol | 1.3.1.2 | DPYD | -
Thymidine phosphorylase | Phosphate + Thymidine <-> 2-Deoxy-D-ribose 1-phosphate + Thymine | cytosol | 2.4.2.2, 2.4.2.4 | TYMP | -
2-deoxy-D-ribose 1-phosphate phosphorylase | 2-Deoxy-D-ribose 1-phosphate + H2O -> Deoxyribose + Phosphate | cytosol | - | - | -
5'-nucleotidase (UMP) | H2O + UMP -> Phosphate + Uridine | cytosol | 3.1.3.5 | NT5C3A | -
5'-nucleotidase (dCMP) | DCMP + H2O -> Deoxycytidine + Phosphate | cytosol | 3.1.3.5, 3.1.3.89 | NT5C or NT5C1B or NT5C1B | -
Deoxycytidine deaminase | Deoxycytidine + H2O + H+ -> Deoxyuridine + Ammonium | cytosol | 3.5.4.5 | CDA or AICDA | -
5'-nucleotidase (CMP) | CMP + H2O -> Cytidine + Phosphate | cytosol | 3.1.3.5, 3.1.3.91 | NT5C3A | -
Cytidine deaminase | Cytidine + H2O + H+ -> Ammonium + Uridine | cytosol | 3.5.4.5 | CDA or AICDA | -
5'-nucleotidase (dTMP) | DTMP + H2O -> Phosphate + Thymidine | cytosol | 3.1.3.35, 3.1.3.5, 3.1.3.89 | NT5C | -

Genes: UPB1, CDA, AICDA, DCTD, DPYSL3, DPYS, DPYSL2, DPYD, NT5C, NT5C3A, NT5C1B, UPP2, UPP1, TYMP

Subsystem: Pyrimidine Catabolism